Path2Models BMID000000141979: Reactions with no subsystem (part 1 of 2)
Organism: Mycoplasma fermentans (strain M64)
194 reactions and 106 genes.

1. MNXR22215_i
   2 Fe(2+) + 2 dioxygen <-> 2 Fe(3+) + 2 superoxide  (intracellular)

2. MNXR62621_i
   H(+) + Fe(2+) + hydrogen peroxide <-> Fe(3+) + H2O + hydroxyl  (intracellular)

3. MNXR62371_i
   H(+) + 8-oxo-GTP <-> GTP + hydroxyl  (intracellular)

4. MNXR63219_i
   H(+) + a 2(R)-hydroperoxy fatty acid <-> CO(2) + H2O + fatty aldehyde  (intracellular)

5. pyruvate:NAD+ 2-oxidoreductase (CoA-acetylating), EC 1.2.1.-, 1.2.1.51, 1.2.4.1, 1.8.1.4, 2.3.1.12
   CoA + pyruvate + NAD(+) <-> NADH(2-) + CO(2) + acetyl-CoA(4-)  (intracellular)
   Genes: MfeM64YM_0827 or MfeM64YM_0828 or MfeM64YM_0829 or MfeM64YM_0830 or MetaCyc_GH8M_862_MONOMER or MetaCyc_GH8M_863_MONOMER
   KEGG R00209

6. MNXR24111_i, EC 2.3.1.12
   CoA + a [pyruvate dehydrogenase E2 protein] N6-S-acetyldihydrolipoyl-L-lysine <-> a [pyruvate dehydrogenase E2 protein] N6-dihydrolipoyl-L-lysine + acetyl-CoA(4-)  (intracellular)
   Genes: MetaCyc_GH8M_861_MONOMER or MetaCyc_GH8M_862_MONOMER or MetaCyc_GH8M_863_MONOMER

7. MNXR24110_i, EC 1.8.1.4
   H(+) + NADH(2-) + a [pyruvate dehydrogenase E2 protein] N6-lipoyl-L-lysine <-> a [pyruvate dehydrogenase E2 protein] N6-dihydrolipoyl-L-lysine + NAD(+)  (intracellular)
   Genes: MetaCyc_GH8M_860_MONOMER or MetaCyc_GH8M_862_MONOMER or MetaCyc_GH8M_863_MONOMER

8. 2-Oxoglutarate dehydrogenase complex, EC 1.2.1.52, 1.2.4.2, 1.8.1.4, 2.3.1.61
   CoA + 2-oxoglutarate + NAD(+) <-> NADH(2-) + CO(2) + succinyl-CoA(5-)  (intracellular)
   Genes: MfeM64YM_0827
   KEGG R08549

9. 2-oxoglutarate:[dihydrolipoyllysine-residue succinyltransferase]-lipoyllysine 2-oxidoreductase (decarboxylating, acceptor-succinylating), EC 1.2.4.2
   2 H(+) + 2-oxoglutarate + Enzyme N6-(lipoyl)lysine <-> CO(2) + [Dihydrolipoyllysine-residue succinyltransferase] S-succinyldihydrolipoyllysine  (intracellular)
   Genes: MfeM64YM_0827
   KEGG R01700

10. MNXR22552_i, EC 1.1.1.-
   NADH(2-) + CO(2) + D-ribulose 5-phosphate(2-) <-> 6-phosphonatooxy-D-gluconate + NAD(+)  (intracellular)

11. RXN-13872
   NAD(+) <-> cyclic ADP-ribose: C15H20N5O13P2 + nicotinamide  (intracellular)

12. RXN-13873
   cyclic ADP-ribose: C15H20N5O13P2 + H2O <-> ADP-D-ribose + H(+)  (intracellular)

13. MNXR20704_i, EC 1.2.1.3
   H2O + octanal + NAD(+) <-> 2 H(+) + NADH(2-) + octanoate  (intracellular)
   Genes: MetaCyc_GH8M_1049_MONOMER

14. MNXR22349_i
   NADH(2-) + H2O <-> (6R)-6beta-hydroxy-1,4,5,6-tetrahydronicotinamide adenine dinucleotide  (intracellular)

15. MNXR22348_i
   NADH(2-) + H2O <-> (6S)-6beta-hydroxy-1,4,5,6-tetrahydronicotinamide adenine dinucleotide  (intracellular)

16. MNXR26379_i, EC 1.17.1.4
   2 H(+) + NADH(2-) + urate <-> 9H-xanthine + H2O + NAD(+)  (intracellular)

17. Dihydrolipoamide:NAD+ oxidoreductase, EC 1.8.1.4
   H(+) + NADH(2-) + lipoamide <-> (R)-dihydrolipoamide + NAD(+)  (intracellular)
   Genes: MetaCyc_GH8M_860_MONOMER
   KEGG R01698

18. MNXR21100_i, EC 1.1.1.1
   H(+) + NADH(2-) + 3-methoxy-4-hydroxyphenylglycolaldehyde <-> 3-methoxy-4-hydroxyphenylglycol + NAD(+)  (intracellular)
   Genes: MetaCyc_GH8M_756_MONOMER

19. MNXR22914_i, EC 1.1.1.1
   H(+) + NADH(2-) + 3-methylthiopropanal <-> 3-methylthiopropanol + NAD(+)  (intracellular)
   Genes: MetaCyc_GH8M_756_MONOMER

20. Secondary_alcohol:NAD+ oxidoreductase, EC 1.1.1.1, 1.1.1.-
   H(+) + NADH(2-) + ketone <-> a secondary alcohol + NAD(+)  (intracellular)
   Genes: MetaCyc_GH8M_756_MONOMER
   KEGG R00624

21. RXN66-478
   phytol + NAD(+) <-> phytenal: C20H38O + NADH(2-) + H(+)  (intracellular)
   Genes: MetaCyc_GH8M_756_MONOMER

22. 3-Methylbutanol:NAD(P) oxidoreductase, EC 1.1.1.1, 1.1.1.265
   H(+) + NADH(2-) + 3-methylbutanal <-> isoamylol + NAD(+)  (intracellular)
   Genes: MetaCyc_GH8M_756_MONOMER
   KEGG R05685

23. MNXR22689_i, EC 1.1.1.1
   H(+) + NADH(2-) + 3-indoleglycolaldehyde <-> NAD(+) + indole-3-glycol  (intracellular)
   Genes: MetaCyc_GH8M_756_MONOMER

24. MNXR22890_i, EC 1.1.1.1
   H(+) + NADH(2-) + isobutyraldehyde <-> isobutanol + NAD(+)  (intracellular)
   Genes: MetaCyc_GH8M_756_MONOMER

25. MNXR22908_i, EC 1.1.1.1
   H(+) + NADH(2-) + 2-methylbutanal <-> 2-methylbutan-1-ol + NAD(+)  (intracellular)
   Genes: MetaCyc_GH8M_756_MONOMER

26. MNXR21032_i, EC 1.1.1.1
   H(+) + NADH(2-) + (5-hydroxyindol-3-yl)acetaldehyde <-> NAD(+) + 5-hydroxytryptophol  (intracellular)
   Genes: MetaCyc_GH8M_756_MONOMER

27. RXN0-7024
   (-)-ureidoglycolate + NAD(+) <-> oxalurate + NADH(2-) + H(+)  (intracellular)

28. R04049, EC 1.1.1.125
   H(+) + NADH(2-) + 3-dehydro-2-deoxy-D-gluconate <-> 2-deoxy-D-gluconate + NAD(+)  (intracellular)
   Genes: MetaCyc_GH8M_629_MONOMER
   KEGG R04049

29. RXN66-479
   phytenal: C20H38O + NAD(+) + H2O <-> phytenate: C20H37O2 + NADH(2-) + 2 H(+)  (intracellular)

30. fluoroacetaldehyde:NAD+ oxidoreductase, EC 1.2.1.69
   H2O + fluoroacetaldehyde + NAD(+) <-> 2 H(+) + NADH(2-) + fluoroacetate  (intracellular)
   KEGG R07156

31. MNXR22917_i, EC 1.8.1.4
   H(+) + NADH(2-) + a [2-oxoglutarate dehydrogenase E2 protein] N6-lipoyl-L-lysine <-> a [2-oxoglutarate dehydrogenase E2 protein] N6-dihydrolipoyl-L-lysine + NAD(+)  (intracellular)
   Genes: MetaCyc_GH8M_860_MONOMER

32. MNXR61938_i, EC 6.5.1.2
   DNA + NAD(+) + (deoxynucleotides)(m) <-> AMP + beta-nicotinamide D-ribonucleotide + (deoxynucleotides)(m)  (intracellular)
   Genes: MetaCyc_GH8M_504_MONOMER

33. MNXR61937_i, EC 6.5.1.1
   diphosphate(3-) + AMP + deoxyribonucleotide <-> deoxyribonucleotide + ATP + (deoxynucleotides)(m)  (intracellular)
   Genes: MetaCyc_GH8M_504_MONOMER

34. MNXR22918_i, EC 1.8.1.4
   H(+) + NADH(2-) + an [apo BCAA dehydrogenase E2 protein] N6-lipoyl-L-lysine <-> an [apo BCAA dehydrogenase E2 protein] N6-dihydrolipoyl-L-lysine + NAD(+)  (intracellular)
   Genes: MetaCyc_GH8M_860_MONOMER

35. MNXR23378_i, EC 1.8.1.4
   H(+) + NADH(2-) + a [glycine-cleavage complex H protein] N6-lipoyl-L-lysine <-> a [glycine-cleavage complex H protein] N6-dihydrolipoyl-L-lysine + NAD(+)  (intracellular)
   Genes: MetaCyc_GH8M_860_MONOMER

36. MNXR61473_i, EC 1.8.1.4
   H(+) + NADH(2-) + a [lipoyl-carrier protein] N6-lipoyl-L-lysine <-> a [lipoyl-carrier protein] N6-dihydrolipoyl-L-lysine + NAD(+)  (intracellular)
   Genes: MetaCyc_GH8M_860_MONOMER

37. R09094
   H(+) + formate <-> CO(2) + H2  (intracellular)
   KEGG R09094

38. MNXR22886_i, EC 4.1.1.72
   H(+) + 3-methyl-2-oxobutanoate <-> CO(2) + isobutyraldehyde  (intracellular)

39. MNXR24112_i, EC 1.2.4.1
   H(+) + pyruvate + a [pyruvate dehydrogenase E2 protein] N6-lipoyl-L-lysine <-> CO(2) + a [pyruvate dehydrogenase E2 protein] N6-S-acetyldihydrolipoyl-L-lysine  (intracellular)
   Genes: MetaCyc_GH8M_862_MONOMER or MetaCyc_GH8M_863_MONOMER

40. MNXR62612_i
   Thiamine diphosphate + a [pyruvate dehydrogenase E2 protein] N6-S-acetyldihydrolipoyl-L-lysine <-> a [pyruvate dehydrogenase E2 protein] N6-lipoyl-L-lysine + 2-Hydroxyethyl-ThPP  (intracellular)
   Genes: MetaCyc_GH8M_862_MONOMER or MetaCyc_GH8M_863_MONOMER

41. MNXR3069_i, EC 1.1.1.42
   D-threo-isocitrate(3-) + NADP(+) <-> CO(2) + 2-oxoglutarate + NADPH  (intracellular)

42. MNXR21031_i
   (5-hydroxyindol-3-yl)acetaldehyde + L-cysteine zwitterion <-> 5-hydroxyindole thiazolidine carboxylate + H2O  (intracellular)

43. MNXR24255_i
   beta-D-ribose <-> aldehydo-D-ribose  (intracellular)

44. MNXR6175_i, EC 3.2.2.3
   H2O + uridine <-> uracil + aldehydo-D-ribose  (intracellular)

45. MNXR20082_i, EC 3.2.2.7
   H2O + adenosine <-> adenine + aldehydo-D-ribose  (intracellular)

46. MNXR5507_i, EC 3.2.2.-
   H2O + cytidine <-> aldehydo-D-ribose + cytosine  (intracellular)

47. MNXR24172_i, EC 3.2.2.1
   H2O + guanosine <-> aldehydo-D-ribose + guanine  (intracellular)

48. MNXR21687_i, EC 2.4.2.1
   5'-deoxy-5'-fluoroadenosine + phosphate <-> 5-fluoro-5-deoxy-D-ribose-1-phosphate + adenine  (intracellular)
   Genes: MetaCyc_GH8M_169_MONOMER or MetaCyc_GH8M_520_MONOMER or MetaCyc_GH8M_1006_MONOMER

49. MNXR21688_i, EC 5.3.1.-
   5-fluoro-5-deoxy-D-ribose-1-phosphate <-> 5-fluoro-5-deoxy-d-ribulose-1-phosphate  (intracellular)

50. MNXR21689_i
   fluoroacetaldehyde + glycerone phosphate <-> 5-fluoro-5-deoxy-d-ribulose-1-phosphate  (intracellular)

51. MNXR21667_i, EC 2.4.2.1
   5'-chloro-5'-deoxyadenosine + phosphate <-> 5-chloro-5-deoxyribose 1-phosphate + adenine  (intracellular)
   Genes: MetaCyc_GH8M_169_MONOMER or MetaCyc_GH8M_520_MONOMER or MetaCyc_GH8M_1006_MONOMER

52. MNXR24137_i, EC 3.2.2.27
   uracil + an AP(apurinic or apyrimidinic) site created by glycosylic bond cleavage <-> a DNA with uracil  (intracellular)
   Genes: MetaCyc_GH8M_136_MONOMER

53. R09093
   (6R)-5,10-methylenetetrahydrofolate + H2O <-> formaldehyde + (6S)-5,6,7,8-tetrahydrofolate  (intracellular)
   KEGG R09093

54. MNXR62026_i, EC 2.1.2.9
   (6S)-5,6,7,8-tetrahydrofolate + N-formylmethionyl-tRNA(fMet) <-> 10-formyltetrahydrofolate(2-) + L-methionyl-tRNA(fMet)  (intracellular)
   Genes: MetaCyc_GH8M_640_MONOMER

55. MNXR37313_i
   beta-D-glucose 1-phosphate(2-) <-> alpha-D-glucose 1-phosphate(2-)  (intracellular)

56. MNXR63885_i, EC 2.4.1.1
   phosphate + alpha-D-glucose <-> alpha-D-glucose 1-phosphate(2-) + alpha-D-glucose  (intracellular)
   Genes: MetaCyc_GH8M_950_MONOMER

57. MNXR39720_i, EC 3.2.1.20
   H2O + alpha-maltotriose <-> beta-maltose + alpha-D-glucose  (intracellular)

58. MNXR39730_i, EC 2.4.1.25
   beta-D-glucose + alpha-maltotetraose <-> alpha-maltotriose + beta-maltose  (intracellular)

59. MNXR61672_i, EC 3.2.1.1
   starch + H2O <-> glucose + beta-maltose  (intracellular)
   Genes: MetaCyc_GH8M_739_MONOMER or MetaCyc_GH8M_748_MONOMER

60. MNXR62565_i, EC 3.2.1.-
   starch + H2O <-> D-glucopyranose + linear maltodextrin + beta-maltose  (intracellular)
   Genes: MetaCyc_GH8M_739_MONOMER or MetaCyc_GH8M_748_MONOMER

61. 1,4-alpha-D-Glucan:orthophosphate alpha-D-glucosyltransferase, EC 2.4.1.1
   linear maltodextrin + phosphate <-> linear maltodextrin + alpha-D-glucose 1-phosphate(2-)  (intracellular)
   Genes: MetaCyc_GH8M_950_MONOMER
   KEGG R01821, R06050

62. MNXR61690_i, EC 3.2.1.141
   alpha,alpha-trehalose + linear maltodextrin <-> a maltooligosyl-trehalose  (intracellular)
   Genes: MetaCyc_GH8M_739_MONOMER or MetaCyc_GH8M_748_MONOMER

63. MNXR61837_i, EC 5.4.99.15
   linear maltodextrin <-> a maltooligosyl-trehalose  (intracellular)

64. MNXR63227_i, EC 3.2.1.68
   H2O + glycogen <-> linear maltodextrin  (intracellular)

65. MNXR61973_i, EC 2.4.1.1
   limit dextrin + alpha-D-glucose 1-phosphate(2-) <-> glycogen + phosphate  (intracellular)
   Genes: MetaCyc_GH8M_950_MONOMER

66. MNXR37145_i, EC 2.4.1.1
   alpha-maltotetraose + alpha-D-glucose 1-phosphate(2-) <-> glycogen + phosphate  (intracellular)
   Genes: MetaCyc_GH8M_950_MONOMER

67. MNXR37560_i, EC 2.4.1.1
   a linear malto-oligosaccharide + phosphate <-> a linear malto-oligosaccharide + alpha-D-glucose 1-phosphate(2-)  (intracellular)
   Genes: MetaCyc_GH8M_950_MONOMER

68. MNXR39737_i, EC 2.4.1.1
   alpha-maltotriose + alpha-D-glucose 1-phosphate(2-) <-> alpha-maltotetraose + phosphate  (intracellular)
   Genes: MetaCyc_GH8M_950_MONOMER

69. MNXR63884_i, EC 3.2.1.33
   H2O + limit dextrin <-> alpha-maltotetraose + a debranched limit dextrin  (intracellular)

70. MNXR37839_i, EC 2.4.1.1
   alpha-D-glucose 1-phosphate(2-) <-> a debranched limit dextrin + phosphate  (intracellular)
   Genes: MetaCyc_GH8M_950_MONOMER

71. MNXR19762_i, EC 3.2.1.33
   beta-D-glucose + a debranched limit dextrin <-> a limit dextrin with short branches + H2O  (intracellular)

72. MNXR63669_i, EC 2.4.1.25
   limit dextrin <-> a limit dextrin with short branches  (intracellular)
   Genes: MetaCyc_GH8M_739_MONOMER

73. MNXR37629_i, EC 2.4.1.1
   a long-linear glucan + phosphate <-> a long-linear glucan + alpha-D-glucose 1-phosphate(2-)  (intracellular)
   Genes: MetaCyc_GH8M_950_MONOMER

74. MNXR22480_i, EC 3.2.1.1
   H2O + a long-linear glucan <-> a short glucan  (intracellular)
   Genes: MetaCyc_GH8M_739_MONOMER or MetaCyc_GH8M_748_MONOMER

75. MNXR22479_i, EC 3.2.1.41
   a large-branched glucan + H2O <-> a long-linear glucan  (intracellular)
   Genes: MetaCyc_GH8M_737_MONOMER

76. D-Glucose-1-phosphate phosphohydrolase, EC 3.1.3.10
   H2O + alpha-D-glucose 1-phosphate(2-) <-> D-glucopyranose + phosphate  (intracellular)
   KEGG R00304

77. alpha,alpha-trehalose:phosphate alpha-D-glucosyltransferase, EC 2.4.1.231
   alpha,alpha-trehalose + phosphate <-> alpha-D-glucose 1-phosphate(2-) + alpha-D-glucose  (intracellular)
   Genes: MetaCyc_GH8M_735_MONOMER
   KEGG R07265

78. MNXR61734_i, EC 3.2.1.1, 3.2.1.98
   H2O + alpha-D-glucose <-> alpha-maltohexaose + alpha-D-glucose  (intracellular)
   Genes: MetaCyc_GH8M_739_MONOMER or MetaCyc_GH8M_748_MONOMER

79. MNXR61869_i, EC 3.2.1.1
   H2O + alpha-D-glucose <-> alpha-maltopentaose + alpha-D-glucose  (intracellular)
   Genes: MetaCyc_GH8M_739_MONOMER or MetaCyc_GH8M_748_MONOMER

80. MNXR59098_i, EC 3.2.1.135, 3.2.1.41, 3.2.1.54
   H2O + pullulans <-> alpha-maltotriose  (intracellular)
   Genes: MetaCyc_GH8M_737_MONOMER

81. MNXR62751_i, EC 3.5.1.-
   H2O + a [lipoyl-carrier protein] N6-lipoyl-L-lysine <-> lipoate + lipoylprotein  (intracellular)

82. MNXR24114_i, EC 2.7.7.63
   H(+) + an apo glycine-cleavage complex H protein + lipoate + ATP <-> diphosphate(3-) + AMP + a [glycine-cleavage complex H protein] N6-lipoyl-L-lysine  (intracellular)
   Genes: MetaCyc_GH8M_47_MONOMER

83. MNXR62752_i, EC 2.3.1.200
   a [lipoyl-carrier protein] N6-lipoyl-L-lysine + glycine cleavage system lipoyl carrier <-> a [glycine-cleavage complex H protein] N6-lipoyl-L-lysine + lipoylprotein  (intracellular)

84. MNXR62758_i, EC 2.7.7.63
   AMP + a [glycine-cleavage complex H protein] N6-lipoyl-L-lysine <-> an apo glycine-cleavage complex H protein + lipoyl-AMP(1-)  (intracellular)
   Genes: MetaCyc_GH8M_47_MONOMER

85. MNXR63595_i, EC 2.7.7.63
   AMP + a [lipoyl-carrier protein] N6-lipoyl-L-lysine <-> lipoyl-AMP(1-) + lipoylprotein  (intracellular)
   Genes: MetaCyc_GH8M_47_MONOMER

86. MNXR63196_i, EC 6.3.4.19
   2 H(+) + diphosphate(3-) + AMP + a [tRNAIle2]-2-lysidine34 <-> a [tRNAIle2]-cytidine34 + ATP + L-lysinium(1+)  (intracellular)
   Genes: MetaCyc_GH8M_1102_MONOMER

87. MNXR63932_i, EC 2.7.7.41
   H(+) + a 1,2-diacylglycerol-3-phosphate + CTP(3-) <-> diphosphate(3-) + a CDP-2,3,4-saturated-diacylglycerol  (intracellular)
   Genes: MetaCyc_GH8M_1098_MONOMER

88. diphosphate phosphohydrolase, EC 3.6.1.1
   H(+) + 2 phosphate <-> diphosphate(3-) + H2O  (intracellular)
   Genes: MetaCyc_GH8M_1084_MONOMER
   KEGG R00004

89. Deoxynucleoside triphosphate:DNA deoxynucleotidyltransferase, EC 2.7.7.31, 2.7.7.49, 2.7.7.7
   2'-deoxyribonucleoside triphosphate + DNA <-> diphosphate(3-) + DNA  (intracellular)
   Genes: MetaCyc_GH8M_2_MONOMER or MetaCyc_GH8M_653_MONOMER or MetaCyc_GH8M_907_MONOMER or MetaCyc_GH8M_908_MONOMER or MetaCyc_GH8M_1009_MONOMER or MetaCyc_GH8M_1013_MONOMER or MetaCyc_GH8M_1069_MONOMER
   KEGG R00379

90. MNXR36856_i, EC 3.1.21.3
   ATP + DNA <-> ADP + a double stranded DNA with 5'-terminal phosphate + phosphate  (intracellular)
   Genes: MetaCyc_GH8M_1063_MONOMER

91. MNXR14612_i, EC 2.7.7.48, 2.7.7.6
   diphosphate(3-) + RNA <-> RNA + ribonucleoside triphosphate  (intracellular)
   Genes: MetaCyc_GH8M_317_MONOMER or MetaCyc_GH8M_318_MONOMER or MetaCyc_GH8M_766_MONOMER

92. MNXR61660_i, EC 3.1.27.1, 3.1.27.5
   RNA + H2O <-> a 3' phosphooligonucleotide + nucleoside 3'-phosphate  (intracellular)
   Genes: MetaCyc_GH8M_131_MONOMER or MetaCyc_GH8M_1044_MONOMER

93. MNXR24126_i
   diphosphate(3-) + AMP + a tRNA 2-thiouridine34 + a [TusE sulfur carrier protein]-L-cysteine <-> a tRNA uridine34 + a [TusE sulfur carrier protein]-S-sulfanylcysteine + ATP  (intracellular)
   Genes: MetaCyc_GH8M_534_MONOMER

94. 1,2-Diacyl-sn-glycerol acylhydrolase, EC 3.1.1.-, 3.1.1.3
   H2O + 1,2-diacyl-sn-glycerol <-> H(+) + 2-acylglycerol + fatty acid anion  (intracellular)
   KEGG R02688

95. MNXR63184_i
   2-acylglycerol <-> a monoacylglycerol  (intracellular)

96. aldehyde:NADP+ oxidoreductase, EC 1.2.1.4, 1.2.1.5
   H2O + aldehyde + NADP(+) <-> 2 H(+) + NADPH + fatty acid anion  (intracellular)
   Genes: MetaCyc_GH8M_1049_MONOMER
   KEGG R00634

97. MNXR63859_i, EC 3.1.11.5
   double-stranded DNA <-> a 5'-phosphooligonucleotide  (intracellular)
   Genes: MetaCyc_GH8M_1107_MONOMER

98. MNXR62606_i, EC 3.1.1.29
   H2O + Asn-tRNA(Asn) <-> 2 H(+) + L-asparagine zwitterion + tRNA(Asn)  (intracellular)
   Genes: MetaCyc_GH8M_1103_MONOMER

99. MNXR8754_i, EC 5.1.3.3, 5.1.3.-
   beta-D-galactose <-> alpha-D-galactose  (intracellular)

100. MNXR20373_i, EC 2.7.1.6
   H(+) + alpha-D-galactose 1-phosphate(2-) + ADP <-> ATP + alpha-D-galactose  (intracellular)

101. MNXR61873_i, EC 3.1.1.29
   H2O + N-substituted aminoacyl-tRNA <-> an N-substituted amino acid + polynucleotide  (intracellular)
   Genes: MetaCyc_GH8M_1103_MONOMER

102. MNXR24206_i, EC 2.7.7.-
   an insertion sequence element IS30 <-> an insertion sequence IS30 with integrated transposon  (intracellular)
   Genes: MetaCyc_GH8M_52_MONOMER or MetaCyc_GH8M_56_MONOMER or MetaCyc_GH8M_57_MONOMER or MetaCyc_GH8M_83_MONOMER or MetaCyc_GH8M_207_MONOMER or MetaCyc_GH8M_209_MONOMER or MetaCyc_GH8M_869_MONOMER or MetaCyc_GH8M_894_MONOMER or MetaCyc_GH8M_902_MONOMER or MetaCyc_GH8M_1017_MONOMER or MetaCyc_GH8M_1075_MONOMER or MetaCyc_GH8M_1076_MONOMER

103. MNXR61742_i, EC 3.4.11.15, 3.4.11.20, 3.4.11.21, 3.4.11.3, 3.4.11.6, 3.4.18.1, 3.4.21.-, 3.4.21.1, 3.4.21.10, 3.4.21.100, 3.4.21.102, 3.4.21.103, 3.4.21.106, 3.4.21.107, 3.4.21.108, 3.4.21.109, 3.4.21.112, 3.4.21.117, 3.4.21.118, 3.4.21.12, 3.4.21.19, 3.4.21.2, 3.4.21.20, 3.4.21.25, 3.4.21.26, 3.4.21.3, 3.4.21.34, 3.4.21.35, 3.4.21.36, 3.4.21.37, 3.4.21.39, 3.4.21.4, 3.4.21.48, 3.4.21.49, 3.4.21.50, 3.4.21.53, 3.4.21.57, 3.4.21.59, 3.4.21.61, 3.4.21.62, 3.4.21.63, 3.4.21.64, 3.4.21.65, 3.4.21.66, 3.4.21.67, 3.4.21.70, 3.4.21.71, 3.4.21.76, 3.4.21.78, 3.4.21.79, 3.4.21.80, 3.4.21.81, 3.4.21.82, 3.4.21.90, 3.4.21.91, 3.4.21.92, 3.4.21.93, 3.4.21.94, 3.4.21.96, 3.4.21.97, 3.4.21.99, 3.4.22.1, 3.4.22.10, 3.4.22.15, 3.4.22.16, 3.4.22.2, 3.4.22.25, 3.4.22.27, 3.4.22.3, 3.4.22.30, 3.4.22.31, 3.4.22.32, 3.4.22.33, 3.4.22.34, 3.4.22.35, 3.4.22.37, 3.4.22.38, 3.4.22.39, 3.4.22.41, 3.4.22.42, 3.4.22.43, 3.4.22.44, 3.4.22.46, 3.4.22.47, 3.4.22.48, 3.4.22.50, 3.4.22.51, 3.4.22.52, 3.4.22.6, 3.4.22.67, 3.4.22.7, 3.4.22.8, 3.4.23.1, 3.4.23.12, 3.4.23.16, 3.4.23.18, 3.4.23.19, 3.4.23.2, 3.4.23.20, 3.4.23.21, 3.4.23.22, 3.4.23.23, 3.4.23.24, 3.4.23.25, 3.4.23.26, 3.4.23.28, 3.4.23.29, 3.4.23.3, 3.4.23.30, 3.4.23.31, 3.4.23.32, 3.4.23.34, 3.4.23.40, 3.4.23.41, 3.4.23.42, 3.4.23.44, 3.4.23.47, 3.4.23.49, 3.4.23.5, 3.4.24.1, 3.4.24.11, 3.4.24.12, 3.4.24.15, 3.4.24.17, 3.4.24.18, 3.4.24.20, 3.4.24.21, 3.4.24.22, 3.4.24.23, 3.4.24.24, 3.4.24.25, 3.4.24.26, 3.4.24.27, 3.4.24.28, 3.4.24.29, 3.4.24.30, 3.4.24.31, 3.4.24.33, 3.4.24.34, 3.4.24.35, 3.4.24.36, 3.4.24.37, 3.4.24.38, 3.4.24.39, 3.4.24.40, 3.4.24.41, 3.4.24.42, 3.4.24.43, 3.4.24.44, 3.4.24.45, 3.4.24.46, 3.4.24.47, 3.4.24.48, 3.4.24.49, 3.4.24.50, 3.4.24.51, 3.4.24.52, 3.4.24.53, 3.4.24.54, 3.4.24.6, 3.4.24.60, 3.4.24.61, 3.4.24.62, 3.4.24.63, 3.4.24.65, 3.4.24.66, 3.4.24.67, 3.4.24.69, 3.4.24.72, 3.4.24.73, 3.4.24.74, 3.4.24.78, 3.4.24.81, 3.4.24.83, 3.4.24.85, 3.4.25.1, 5.3.4.1
   protein polypeptide chain <-> a peptide  (intracellular)
   Genes: MetaCyc_GH8M_1068_MONOMER or MetaCyc_GH8M_545_MONOMER